Lactobacillus acidophilus CFH (Tjmoutinho/Lactobacillus): Transport
Organism: Lactobacillus acidophilus CFH
99 reactions and 48 genes.
The model file names no subsystems; reactions are grouped by the subsystem or pathway that their identifiers have in BiGG, VMH, KEGG or MetaCyc, so a group may be only a fragment of its pathway.

- 2 H+ [cytosol] + H2 [cytosol] + Ubiquinone-8 [cytosol] → 2 H+ [extracellular] + Ubiquinol-8 [cytosol]. hydrogenase (ubiquinone-8: 2 protons) (EC 1.18.99.1), encoded by 1421011_._3_._peg_._727.
- H2O [cytosol] + ATP [cytosol] + L-methionine R-oxide [extracellular] → ADP [cytosol] + Phosphate [cytosol] + H+ [cytosol] + L-methionine R-oxide [cytosol]. L-methionine R-oxide transport via ABC system, encoded by 1421011_._3_._peg_._3.
- H2O [cytosol] + ATP [cytosol] + Pb [cytosol] → ADP [cytosol] + Phosphate [cytosol] + H+ [cytosol] + Pb [extracellular]. Lead (Pb+2) ABC transporter, encoded by 1421011_._3_._peg_._757.
- Glycine [extracellular] + H+ [extracellular] ⇌ Glycine [cytosol] + H+ [cytosol]. glycine transport in/out via proton symport (EC 2.A.3.1.-), encoded by 1421011_._3_._peg_._656.
- H2O [cytosol] + ATP [cytosol] + L-alanylglycine [extracellular] → ADP [cytosol] + Phosphate [cytosol] + H+ [cytosol] + L-alanylglycine [cytosol]. oligopeptide-transporting ATPase (EC 3.6.3.23, 3.A.1.5.-), encoded by (1421011_._3_._peg_._418 or 1421011_._3_._peg_._838) or (1421011_._3_._peg_._420 or 1421011_._3_._peg_._836) or (1421011_._3_._peg_._417 or 1421011_._3_._peg_._837) or (1421011_._3_._peg_._111 or 1421011_._3_._peg_._112 or 1421011_._3_._peg_._421 or 1421011_._3_._peg_._422 or 1421011_._3_._peg_._599 or 1421011_._3_._peg_._8 or 1421011_._3_._peg_._820).
- H2O [cytosol] + ATP [cytosol] + ala-L-Thr-L [extracellular] → ADP [cytosol] + Phosphate [cytosol] + H+ [cytosol] + ala-L-Thr-L [cytosol]. Dipeptide transport via ABC system (ala-thr) (EC 3.A.1.5.-), encoded by (1421011_._3_._peg_._418 or 1421011_._3_._peg_._838) or (1421011_._3_._peg_._420 or 1421011_._3_._peg_._836) or (1421011_._3_._peg_._417 or 1421011_._3_._peg_._837) or (1421011_._3_._peg_._111 or 1421011_._3_._peg_._112 or 1421011_._3_._peg_._421 or 1421011_._3_._peg_._422 or 1421011_._3_._peg_._599 or 1421011_._3_._peg_._8 or 1421011_._3_._peg_._820).
- H2O [cytosol] + ATP [cytosol] + ala-L-glu-L [extracellular] → ADP [cytosol] + Phosphate [cytosol] + H+ [cytosol] + ala-L-glu-L [cytosol]. Dipeptide transport via ABC system (ala-glu) (EC 3.A.1.5.-), encoded by (1421011_._3_._peg_._418 or 1421011_._3_._peg_._838) or (1421011_._3_._peg_._420 or 1421011_._3_._peg_._836) or (1421011_._3_._peg_._417 or 1421011_._3_._peg_._837) or (1421011_._3_._peg_._111 or 1421011_._3_._peg_._112 or 1421011_._3_._peg_._421 or 1421011_._3_._peg_._422 or 1421011_._3_._peg_._599 or 1421011_._3_._peg_._8 or 1421011_._3_._peg_._820).
- Phosphoenolpyruvate [cytosol] + Salicin [extracellular] ⇌ Pyruvate [cytosol] + Salicin-6P [cytosol]. salicin transport via PEP:Pyr PTS, encoded by (1421011_._3_._peg_._666 or 1421011_._3_._peg_._715 or 1421011_._3_._peg_._896) and (1421011_._3_._peg_._666 or 1421011_._3_._peg_._715 or 1421011_._3_._peg_._896) and (1421011_._3_._peg_._666 or 1421011_._3_._peg_._715 or 1421011_._3_._peg_._896) and 1421011_._3_._peg_._887.
- Phosphoenolpyruvate [cytosol] + GLUM [extracellular] ⇌ Pyruvate [cytosol] + D-Glucosamine phosphate [cytosol]. D-glucosamine transport via PEP:Pyr PTS, encoded by 1421011_._3_._peg_._887.
- Phosphoenolpyruvate [cytosol] + D-Fructose [extracellular] ⇌ Pyruvate [cytosol] + D-fructose-1-phosphate [cytosol]. D-fructose transport via PEP:Pyr PTS, encoded by 1421011_._3_._peg_._697 and 1421011_._3_._peg_._697 and 1421011_._3_._peg_._697 and 1421011_._3_._peg_._887.
- Phosphoenolpyruvate [cytosol] + D-Mannitol [extracellular] ⇌ Pyruvate [cytosol] + D-mannitol-1-phosphate [cytosol]. mannitol transport via PEP:Pyr PTS, encoded by 1421011_._3_._peg_._887.
- Phosphoenolpyruvate [cytosol] + Maltose [extracellular] ⇌ Pyruvate [cytosol] + maltose-6-phosphate [cytosol]. maltose transport via PEP:Pyr PTS, encoded by 1421011_._3_._peg_._887.
- Phosphoenolpyruvate [cytosol] + Sucrose [extracellular] ⇌ Pyruvate [cytosol] + 6-Phosphosucrose [cytosol]. sucrose transport via PEP:Pyr PTS, encoded by 1421011_._3_._peg_._545 and 1421011_._3_._peg_._545 and 1421011_._3_._peg_._887.
- Phosphoenolpyruvate [cytosol] + Dulcose [extracellular] ⇌ Pyruvate [cytosol] + Galactitol 1-phosphate [cytosol]. Galactitol transport via PEP:Pyr PTS, encoded by 1421011_._3_._peg_._887.
- Phosphoenolpyruvate [cytosol] + N-Acetyl-D-glucosamine [extracellular] ⇌ Pyruvate [cytosol] + N-Acetyl-D-glucosamine 6-phosphate [cytosol]. N-Acetyl-D-glucosamine transport via PEP:Pyr PTS, encoded by 1421011_._3_._peg_._887.
- Phosphoenolpyruvate [cytosol] + Ursin [extracellular] ⇌ Pyruvate [cytosol] + Arbutin-6P [cytosol]. arbutin transport via PEP:Pyr PTS, encoded by (1421011_._3_._peg_._666 or 1421011_._3_._peg_._715 or 1421011_._3_._peg_._896) and (1421011_._3_._peg_._666 or 1421011_._3_._peg_._715 or 1421011_._3_._peg_._896) and (1421011_._3_._peg_._666 or 1421011_._3_._peg_._715 or 1421011_._3_._peg_._896) and 1421011_._3_._peg_._887.
- Phosphoenolpyruvate [cytosol] + Sorbitol [extracellular] ⇌ Pyruvate [cytosol] + Sorbitol 6-phosphate [cytosol]. D-sorbitol transport via PEP:Pyr PTS, encoded by 1421011_._3_._peg_._887.
- Phosphoenolpyruvate [cytosol] + D-Mannose [extracellular] ⇌ Pyruvate [cytosol] + D-mannose-6-phosphate [cytosol]. D-mannose transport via PEP:Pyr PTS, encoded by 1421011_._3_._peg_._802 or (1421011_._3_._peg_._803 and 1421011_._3_._peg_._804 and 1421011_._3_._peg_._804 and 1421011_._3_._peg_._887).
- D-Glucose [extracellular] + Phosphoenolpyruvate [cytosol] ⇌ Pyruvate [cytosol] + D-glucose-6-phosphate [cytosol]. D-glucose transport via PEP:Pyr PTS, encoded by 1421011_._3_._peg_._887.
- Phosphoenolpyruvate [cytosol] + TRHL [extracellular] ⇌ Pyruvate [cytosol] + Trehalose 6-phosphate [cytosol]. trehalose transport via PEP:Pyr PTS, encoded by 1421011_._3_._peg_._887.
- Phosphoenolpyruvate [cytosol] + CELB [extracellular] ⇌ Pyruvate [cytosol] + cellobiose 6-phoshate [cytosol]. cellobiose transport via PEP:Pyr PTS, encoded by 1421011_._3_._peg_._1087 or 1421011_._3_._peg_._194 or 1421011_._3_._peg_._434 or 1421011_._3_._peg_._791.
- H2O [cytosol] + ATP [cytosol] + Cd2+ [cytosol] → ADP [cytosol] + Phosphate [cytosol] + H+ [cytosol] + Cd2+ [extracellular]. Cadmium-translocating P-type ATPase (EC 3.6.3.3, 3.6.3.46, 3.A.3.-.-), encoded by 1421011_._3_._peg_._757.
- H2O [cytosol] → H2O [extracellular]. H2Ot5, no gene assigned.
- H2O [cytosol] + ATP [cytosol] + Cys-Gly [extracellular] → ADP [cytosol] + Phosphate [cytosol] + H+ [cytosol] + Cys-Gly [cytosol]. oligopeptide-transporting ATPase (EC 3.6.3.23, 3.A.1.5.-), encoded by (1421011_._3_._peg_._418 or 1421011_._3_._peg_._838) or (1421011_._3_._peg_._420 or 1421011_._3_._peg_._836) or (1421011_._3_._peg_._417 or 1421011_._3_._peg_._837) or (1421011_._3_._peg_._111 or 1421011_._3_._peg_._112 or 1421011_._3_._peg_._421 or 1421011_._3_._peg_._422 or 1421011_._3_._peg_._599 or 1421011_._3_._peg_._8 or 1421011_._3_._peg_._820).
- NH3 [extracellular] ⇌ NH3 [cytosol]. Ammonia transport via diffusion, encoded by 1421011_._3_._peg_._796.
- H2O [cytosol] + ATP [cytosol] + Gly-Met [extracellular] → ADP [cytosol] + Phosphate [cytosol] + H+ [cytosol] + Gly-Met [cytosol]. oligopeptide-transporting ATPase (EC 3.6.3.23, 3.A.1.5.-), encoded by (1421011_._3_._peg_._418 or 1421011_._3_._peg_._838) or (1421011_._3_._peg_._420 or 1421011_._3_._peg_._836) or (1421011_._3_._peg_._417 or 1421011_._3_._peg_._837) or (1421011_._3_._peg_._111 or 1421011_._3_._peg_._112 or 1421011_._3_._peg_._421 or 1421011_._3_._peg_._422 or 1421011_._3_._peg_._599 or 1421011_._3_._peg_._8 or 1421011_._3_._peg_._820).
- H2O [cytosol] + ATP [cytosol] + Phosphate [extracellular] ⇌ ADP [cytosol] + 2 Phosphate [cytosol] + H+ [cytosol]. phosphate-transporting ATPase (EC 3.6.3.27, 3.A.1.7.-, 7.3.2.1), encoded by 1421011_._3_._peg_._1089 and 1421011_._3_._peg_._542 and 1421011_._3_._peg_._543.
- H2O [cytosol] + ATP [cytosol] + L-Methionine [extracellular] → ADP [cytosol] + Phosphate [cytosol] + L-Methionine [cytosol] + H+ [cytosol]. nonpolar-amino-acid-transporting ATPase (EC 3.6.3.22), encoded by 1421011_._3_._peg_._3.
- 0.5 O2 [cytosol] + 2.5 H+ [cytosol] + Ubiquinol-8 [cytosol] → H2O [cytosol] + 2.5 H+ [extracellular] + Ubiquinone-8 [cytosol]. cytochrome oxidase bo3 (ubiquinol-8: 2.5 protons), encoded by 1421011_._3_._peg_._727.
- H2O [cytosol] + ATP [cytosol] + Zn2+ [extracellular] → ADP [cytosol] + Phosphate [cytosol] + Zn2+ [cytosol] + H+ [cytosol]. zinc transport via ABC system (EC 3.A.1.15.-, 7.2.2.s), encoded by 1421011_._3_._peg_._692.
- H2O [cytosol] + ATP [cytosol] + ala-L-asp-L [extracellular] → ADP [cytosol] + Phosphate [cytosol] + H+ [cytosol] + ala-L-asp-L [cytosol]. oligopeptide-transporting ATPase (EC 3.6.3.23, 3.A.1.5.-), encoded by (1421011_._3_._peg_._418 or 1421011_._3_._peg_._838) or (1421011_._3_._peg_._420 or 1421011_._3_._peg_._836) or (1421011_._3_._peg_._417 or 1421011_._3_._peg_._837) or (1421011_._3_._peg_._111 or 1421011_._3_._peg_._112 or 1421011_._3_._peg_._421 or 1421011_._3_._peg_._422 or 1421011_._3_._peg_._599 or 1421011_._3_._peg_._8 or 1421011_._3_._peg_._820).
- H2O [cytosol] + ATP [cytosol] + Gly-Phe [extracellular] → ADP [cytosol] + Phosphate [cytosol] + H+ [cytosol] + Gly-Phe [cytosol]. Gly-Phe ABC transporters (EC 3.A.1.5.-), encoded by (1421011_._3_._peg_._418 or 1421011_._3_._peg_._838) or (1421011_._3_._peg_._420 or 1421011_._3_._peg_._836) or (1421011_._3_._peg_._417 or 1421011_._3_._peg_._837) or (1421011_._3_._peg_._111 or 1421011_._3_._peg_._112 or 1421011_._3_._peg_._421 or 1421011_._3_._peg_._422 or 1421011_._3_._peg_._599 or 1421011_._3_._peg_._8 or 1421011_._3_._peg_._820).
- H+ [extracellular] + D-Serine [extracellular] ⇌ H+ [cytosol] + D-Serine [cytosol]. D-serine transport via proton symport (EC 2.A.3.1.-), encoded by 1421011_._3_._peg_._656.
- L-Glutamate [extracellular] + GABA [cytosol] ⇌ L-Glutamate [cytosol] + GABA [extracellular]. 4-aminobutyrate/glutamate antiport, encoded by 1421011_._3_._peg_._531.
- L-Serine [extracellular] + H+ [extracellular] ⇌ L-Serine [cytosol] + H+ [cytosol]. SERt2 (EC 2.A.42.-.-), encoded by 1421011_._3_._peg_._656.
- H2O [cytosol] + ATP [cytosol] + D-Methionine [extracellular] → ADP [cytosol] + Phosphate [cytosol] + H+ [cytosol] + D-Methionine [cytosol]. D-methionine transport via ABC system (EC 7.4.2.j), encoded by 1421011_._3_._peg_._3.
- H2O [cytosol] + ATP [cytosol] + Gly-Cys [extracellular] → ADP [cytosol] + Phosphate [cytosol] + H+ [cytosol] + Gly-Cys [cytosol]. Gly-Cys ABC transporters (EC 3.A.1.5.-), encoded by (1421011_._3_._peg_._418 or 1421011_._3_._peg_._838) or (1421011_._3_._peg_._420 or 1421011_._3_._peg_._836) or (1421011_._3_._peg_._417 or 1421011_._3_._peg_._837) or (1421011_._3_._peg_._111 or 1421011_._3_._peg_._112 or 1421011_._3_._peg_._421 or 1421011_._3_._peg_._422 or 1421011_._3_._peg_._599 or 1421011_._3_._peg_._8 or 1421011_._3_._peg_._820).
- H+ [extracellular] + XAN [extracellular] ⇌ H+ [cytosol] + XAN [cytosol]. Xanthine ion-coupled transport (EC 2.A.40.-.-), encoded by 1421011_._3_._peg_._206.
- H2O [cytosol] + ATP [cytosol] + Gly-Gln [extracellular] → ADP [cytosol] + Phosphate [cytosol] + H+ [cytosol] + Gly-Gln [cytosol]. oligopeptide-transporting ATPase (EC 3.6.3.23, 3.A.1.5.-), encoded by (1421011_._3_._peg_._418 or 1421011_._3_._peg_._838) or (1421011_._3_._peg_._420 or 1421011_._3_._peg_._836) or (1421011_._3_._peg_._417 or 1421011_._3_._peg_._837) or (1421011_._3_._peg_._111 or 1421011_._3_._peg_._112 or 1421011_._3_._peg_._421 or 1421011_._3_._peg_._422 or 1421011_._3_._peg_._599 or 1421011_._3_._peg_._8 or 1421011_._3_._peg_._820).
- H2O [cytosol] + ATP [cytosol] + Amylotriose [extracellular] → ADP [cytosol] + Phosphate [cytosol] + H+ [cytosol] + Amylotriose [cytosol]. ATP phosphohydrolase (disaccharide-importing) (EC 3.6.3.18), encoded by 1421011_._3_._peg_._897.
- H+ [extracellular] + D-Alanine [extracellular] ⇌ H+ [cytosol] + D-Alanine [cytosol]. D-alanine transport via proton symport (EC 2.A.3.1.-), encoded by 1421011_._3_._peg_._656 or 1421011_._3_._peg_._656.
- H2O [cytosol] + ATP [cytosol] + Thyminose [extracellular] → ADP [cytosol] + Phosphate [cytosol] + H+ [cytosol] + Thyminose [cytosol]. monosaccharide-transporting ATPase (EC 3.6.3.17), encoded by 1421011_._3_._peg_._580 and 1421011_._3_._peg_._581 and 1421011_._3_._peg_._583.
- H2O [cytosol] + ATP [cytosol] + Maltose [extracellular] → ADP [cytosol] + Phosphate [cytosol] + H+ [cytosol] + Maltose [cytosol]. Maltose-ABC transport (EC 3.6.3.18, 3.6.3.19, 3.A.1.1.-), encoded by 1421011_._3_._peg_._897.
- H2O [cytosol] + ATP [cytosol] + Gly-Tyr [extracellular] → ADP [cytosol] + Phosphate [cytosol] + H+ [cytosol] + Gly-Tyr [cytosol]. Gly-Try ABC transporters (EC 3.A.1.5.-), encoded by (1421011_._3_._peg_._418 or 1421011_._3_._peg_._838) or (1421011_._3_._peg_._420 or 1421011_._3_._peg_._836) or (1421011_._3_._peg_._417 or 1421011_._3_._peg_._837) or (1421011_._3_._peg_._111 or 1421011_._3_._peg_._112 or 1421011_._3_._peg_._421 or 1421011_._3_._peg_._422 or 1421011_._3_._peg_._599 or 1421011_._3_._peg_._8 or 1421011_._3_._peg_._820).
- H2O [cytosol] + ATP [cytosol] + fe3 [extracellular] → ADP [cytosol] + Phosphate [cytosol] + H+ [cytosol] + fe3 [cytosol]. ATP phosphohydrolase (ferric-ion-transporting) (EC 3.6.3.30, 7.2.2.e), no gene assigned.
- H+ [cytosol] + Na+ [extracellular] ⇌ H+ [extracellular] + Na+ [cytosol]. Proton sodium antiport, encoded by 1421011_._3_._peg_._974 or 1421011_._3_._peg_._974.
- Co2+ [cytosol] ⇌ Co2+ [extracellular]. cobalt transport in/out via permease (no H+), encoded by 1421011_._3_._peg_._775.
- H2O [cytosol] + ATP [cytosol] + L-Methionine S-oxide [extracellular] → ADP [cytosol] + Phosphate [cytosol] + H+ [cytosol] + L-Methionine S-oxide [cytosol]. L-methionine S-oxide transport via ABC system, encoded by 1421011_._3_._peg_._3.
- H2O [cytosol] + ATP [cytosol] + Hg2+ [cytosol] → ADP [cytosol] + Phosphate [cytosol] + H+ [cytosol] + Hg2+ [extracellular]. Mercury (Hg+2) ABC transporter, encoded by 1421011_._3_._peg_._757.
- H2O [cytosol] + ATP [cytosol] + Ala-Leu [extracellular] → ADP [cytosol] + Phosphate [cytosol] + H+ [cytosol] + Ala-Leu [cytosol]. oligopeptide-transporting ATPase (EC 3.6.3.23, 3.A.1.5.-), encoded by (1421011_._3_._peg_._418 or 1421011_._3_._peg_._838) or (1421011_._3_._peg_._420 or 1421011_._3_._peg_._836) or (1421011_._3_._peg_._417 or 1421011_._3_._peg_._837) or (1421011_._3_._peg_._111 or 1421011_._3_._peg_._112 or 1421011_._3_._peg_._421 or 1421011_._3_._peg_._422 or 1421011_._3_._peg_._599 or 1421011_._3_._peg_._8 or 1421011_._3_._peg_._820).
- H2O [cytosol] + ATP [cytosol] + gly-asp-L [extracellular] → ADP [cytosol] + Phosphate [cytosol] + H+ [cytosol] + gly-asp-L [cytosol]. oligopeptide-transporting ATPase (EC 3.6.3.23), encoded by (1421011_._3_._peg_._418 or 1421011_._3_._peg_._838) or (1421011_._3_._peg_._420 or 1421011_._3_._peg_._836) or (1421011_._3_._peg_._417 or 1421011_._3_._peg_._837) or (1421011_._3_._peg_._111 or 1421011_._3_._peg_._112 or 1421011_._3_._peg_._421 or 1421011_._3_._peg_._422 or 1421011_._3_._peg_._599 or 1421011_._3_._peg_._8 or 1421011_._3_._peg_._820).
- 0.5 O2 [cytosol] + 2 H+ [cytosol] + Menaquinol 8 [cytosol] → H2O [cytosol] + 2 H+ [extracellular] + Menaquinone 8 [cytosol]. cytochrome oxidase bd (menaquinol-8: 2 protons), encoded by 1421011_._3_._peg_._727.
- H+ [extracellular] + HYXN [extracellular] ⇌ H+ [cytosol] + HYXN [cytosol]. Hypoxanthine ion-coupled transport, encoded by 1421011_._3_._peg_._842.
- H2O [cytosol] + ATP [cytosol] + gly-pro-L [extracellular] → ADP [cytosol] + Phosphate [cytosol] + H+ [cytosol] + gly-pro-L [cytosol]. Dipeptide transport via ABC system (gly-pro-L) (EC 3.A.1.5.-), encoded by (1421011_._3_._peg_._418 or 1421011_._3_._peg_._838) or (1421011_._3_._peg_._420 or 1421011_._3_._peg_._836) or (1421011_._3_._peg_._417 or 1421011_._3_._peg_._837) or (1421011_._3_._peg_._111 or 1421011_._3_._peg_._112 or 1421011_._3_._peg_._421 or 1421011_._3_._peg_._422 or 1421011_._3_._peg_._599 or 1421011_._3_._peg_._8 or 1421011_._3_._peg_._820).
- H2O [cytosol] + ATP [cytosol] + Maltohexaose [extracellular] → ADP [cytosol] + Phosphate [cytosol] + H+ [cytosol] + Maltohexaose [cytosol]. maltohexaose transport via ABC system, encoded by 1421011_._3_._peg_._897.
- H2O [cytosol] + ATP [cytosol] + Gly-Leu [extracellular] → ADP [cytosol] + Phosphate [cytosol] + H+ [cytosol] + Gly-Leu [cytosol]. Gly-Leu ABC transporters (EC 3.A.1.5.-), encoded by (1421011_._3_._peg_._418 or 1421011_._3_._peg_._838) or (1421011_._3_._peg_._420 or 1421011_._3_._peg_._836) or (1421011_._3_._peg_._417 or 1421011_._3_._peg_._837) or (1421011_._3_._peg_._111 or 1421011_._3_._peg_._112 or 1421011_._3_._peg_._421 or 1421011_._3_._peg_._422 or 1421011_._3_._peg_._599 or 1421011_._3_._peg_._8 or 1421011_._3_._peg_._820).
- O2 [extracellular] ⇌ O2 [cytosol]. O2 transport via diffusion, no gene assigned.
- H2O [cytosol] + ATP [cytosol] + gly-glu-L [extracellular] → ADP [cytosol] + Phosphate [cytosol] + H+ [cytosol] + gly-glu-L [cytosol]. Dipeptide transport via ABC system (gly-glu), encoded by (1421011_._3_._peg_._418 or 1421011_._3_._peg_._838) or (1421011_._3_._peg_._420 or 1421011_._3_._peg_._836) or (1421011_._3_._peg_._417 or 1421011_._3_._peg_._837) or (1421011_._3_._peg_._111 or 1421011_._3_._peg_._112 or 1421011_._3_._peg_._421 or 1421011_._3_._peg_._422 or 1421011_._3_._peg_._599 or 1421011_._3_._peg_._8 or 1421011_._3_._peg_._820).
- H2O [cytosol] + ATP [cytosol] + Ala-Gln [extracellular] → ADP [cytosol] + Phosphate [cytosol] + H+ [cytosol] + Ala-Gln [cytosol]. oligopeptide-transporting ATPase (EC 3.6.3.23, 3.A.1.5.-), encoded by (1421011_._3_._peg_._418 or 1421011_._3_._peg_._838) or (1421011_._3_._peg_._420 or 1421011_._3_._peg_._836) or (1421011_._3_._peg_._417 or 1421011_._3_._peg_._837) or (1421011_._3_._peg_._111 or 1421011_._3_._peg_._112 or 1421011_._3_._peg_._421 or 1421011_._3_._peg_._422 or 1421011_._3_._peg_._599 or 1421011_._3_._peg_._8 or 1421011_._3_._peg_._820).
- H+ [extracellular] + Uracil [extracellular] ⇌ H+ [cytosol] + Uracil [cytosol]. Uracil permease (EC 2.A.40.-.-), encoded by 1421011_._3_._peg_._708.
- H2O [cytosol] + ATP [cytosol] + met-L-ala-L [extracellular] → ADP [cytosol] + Phosphate [cytosol] + H+ [cytosol] + met-L-ala-L [cytosol]. Dipeptide transport via ABC system (met-ala) (EC 3.A.1.5.-), encoded by (1421011_._3_._peg_._418 or 1421011_._3_._peg_._838) or (1421011_._3_._peg_._420 or 1421011_._3_._peg_._836) or (1421011_._3_._peg_._417 or 1421011_._3_._peg_._837) or (1421011_._3_._peg_._111 or 1421011_._3_._peg_._112 or 1421011_._3_._peg_._421 or 1421011_._3_._peg_._422 or 1421011_._3_._peg_._599 or 1421011_._3_._peg_._8 or 1421011_._3_._peg_._820).
- H2O [cytosol] + ATP [cytosol] + gly-asn-L [extracellular] → ADP [cytosol] + Phosphate [cytosol] + H+ [cytosol] + gly-asn-L [cytosol]. Dipeptide transport via ABC system (gly-asn) (EC 3.A.1.5.-), encoded by (1421011_._3_._peg_._418 or 1421011_._3_._peg_._838) or (1421011_._3_._peg_._420 or 1421011_._3_._peg_._836) or (1421011_._3_._peg_._417 or 1421011_._3_._peg_._837) or (1421011_._3_._peg_._111 or 1421011_._3_._peg_._112 or 1421011_._3_._peg_._421 or 1421011_._3_._peg_._422 or 1421011_._3_._peg_._599 or 1421011_._3_._peg_._8 or 1421011_._3_._peg_._820).
- K+ [extracellular] ⇌ K+ [cytosol]. Potassium uptake (EC 1.A.1.-.-), encoded by 1421011_._3_._peg_._626.
- H2O [cytosol] + ATP [cytosol] + Ala-His [extracellular] → ADP [cytosol] + Phosphate [cytosol] + H+ [cytosol] + Ala-His [cytosol]. oligopeptide-transporting ATPase (EC 3.6.3.23, 3.A.1.5.-), encoded by (1421011_._3_._peg_._418 or 1421011_._3_._peg_._838) or (1421011_._3_._peg_._420 or 1421011_._3_._peg_._836) or (1421011_._3_._peg_._417 or 1421011_._3_._peg_._837) or (1421011_._3_._peg_._111 or 1421011_._3_._peg_._112 or 1421011_._3_._peg_._421 or 1421011_._3_._peg_._422 or 1421011_._3_._peg_._599 or 1421011_._3_._peg_._8 or 1421011_._3_._peg_._820).
- H2O [cytosol] + ATP [cytosol] + Thiamin [extracellular] → ADP [cytosol] + Phosphate [cytosol] + H+ [cytosol] + Thiamin [cytosol]. thiamine transport via ABC system (EC 7.6.2.p), encoded by 1421011_._3_._peg_._92 and 1421011_._3_._peg_._93.
- CO2 [extracellular] ⇌ CO2 [cytosol]. CO2 transporter via diffusion, no gene assigned.
- H2O [cytosol] + ATP [cytosol] + L-Arginine [extracellular] → ADP [cytosol] + Phosphate [cytosol] + L-Arginine [cytosol] + H+ [cytosol]. ATP phosphohydrolase (polar-amino-acid-importing) (EC 3.6.3.21, 3.A.1.3.-), no gene assigned.
- H+ [extracellular] + Deoxyadenosine [extracellular] → H+ [cytosol] + Deoxyadenosine [cytosol]. Transport of deoxyadenosine, extracellular, no gene assigned.
- L-Tryptophan [extracellular] + H+ [extracellular] → L-Tryptophan [cytosol] + H+ [cytosol]. L-tryptophan transport in via proton symport (EC 2.A.3.1.-), no gene assigned.
- Mn2+ [extracellular] + H+ [extracellular] → Mn2+ [cytosol] + H+ [cytosol]. manganese transport in via proton symport (EC 2.A.55.-.-), no gene assigned.
- CoA [extracellular] → CoA [cytosol]. CoA transporter, no gene assigned.
- NADP [extracellular] → NADP [cytosol]. NADP transporter, no gene assigned.
- Ca2+ [extracellular] + H+ [cytosol] → Ca2+ [cytosol] + H+ [extracellular]. calcium transport in/out via proton antiporter (EC 2.A.19.-.-), no gene assigned.
- H+ [extracellular] + Folate [extracellular] → H+ [cytosol] + Folate [cytosol]. folate transport via proton simport, no gene assigned.
- TTP [extracellular] → TTP [cytosol]. dTTP reversible uniport, no gene assigned.
- H+ [extracellular] + Deoxyguanosine [extracellular] → H+ [cytosol] + Deoxyguanosine [cytosol]. deoxyguanosine transport in via proton symport, no gene assigned.
- Sulfate [extracellular] + H+ [extracellular] → Sulfate [cytosol] + H+ [cytosol]. sulfate transport in via proton symport (EC 2.A.53.-.-), no gene assigned.
- H+ [extracellular] + ocdca [extracellular] → H+ [cytosol] + ocdca [cytosol]. Octadecanoate transport via proton symport, no gene assigned.
- H+ [extracellular] + Aminoethanol [extracellular] → H+ [cytosol] + Aminoethanol [cytosol]. ethanolamine transport in/out via proton symport (EC 2.A.3.5.-), no gene assigned.
- S-Adenosyl-L-methionine [extracellular] + H+ [extracellular] → S-Adenosyl-L-methionine [cytosol] + H+ [cytosol]. S-adenosylmethionine permease SAM3, no gene assigned.
- Cl- [extracellular] → Cl- [cytosol]. chlorideion transport out via diffusion, no gene assigned.
- H2O [cytosol] + ATP [cytosol] + Spermidine [extracellular] → ADP [cytosol] + Phosphate [cytosol] + H+ [cytosol] + Spermidine [cytosol]. spermidine transport via ABC system (EC 3.6.3.31), no gene assigned.
- GTP [extracellular] → GTP [cytosol]. Nucleoside transport (GTP), no gene assigned.
- Menaquinone 7 [extracellular] → Menaquinone 7 [cytosol]. Menaquinone transport, no gene assigned.
- H2O [cytosol] + ATP [cytosol] + Heme [extracellular] → ADP [cytosol] + Phosphate [cytosol] + Heme [cytosol] + H+ [cytosol]. Heme transport via ABC system, no gene assigned.
- H2O [cytosol] + ATP [cytosol] + Cobinamide [extracellular] → ADP [cytosol] + Phosphate [cytosol] + H+ [cytosol] + Cobinamide [cytosol]. Cobinamide transport via ABC system (EC 7.6.2.g), no gene assigned.
- H2O [cytosol] + ATP [cytosol] + L-Valine [extracellular] → ADP [cytosol] + Phosphate [cytosol] + H+ [cytosol] + L-Valine [cytosol]. nonpolar-amino-acid-transporting ATPase (EC 3.6.3.22), no gene assigned.
- H2O [cytosol] + ATP [cytosol] + L-Lysine [extracellular] → ADP [cytosol] + Phosphate [cytosol] + L-Lysine [cytosol] + H+ [cytosol]. ATP phosphohydrolase (polar-amino-acid-importing) (EC 3.6.3.21), no gene assigned.
- H2O [cytosol] + ATP [cytosol] + meso-2,6-Diaminopimelate [extracellular] → ADP [cytosol] + Phosphate [cytosol] + H+ [cytosol] + meso-2,6-Diaminopimelate [cytosol]. M-diaminopimelic acid ABC transport (EC 7.4.2.-), no gene assigned.
- H2O [cytosol] + ATP [cytosol] + L-Isoleucine [extracellular] → ADP [cytosol] + Phosphate [cytosol] + H+ [cytosol] + L-Isoleucine [cytosol]. nonpolar-amino-acid-transporting ATPase (EC 3.6.3.22), no gene assigned.
- H+ [extracellular] + Riboflavin [extracellular] → H+ [cytosol] + Riboflavin [cytosol]. riboflavin transport in via proton symport, no gene assigned.
- H2O [cytosol] + ATP [cytosol] + Putrescine [extracellular] → ADP [cytosol] + Phosphate [cytosol] + H+ [cytosol] + Putrescine [cytosol]. putrescine transport via ABC system (EC 3.6.3.31), no gene assigned.
- AMP [extracellular] + H+ [extracellular] → AMP [cytosol] + H+ [cytosol]. AMP transport in/out via proton symport, no gene assigned.
- H2O [cytosol] + ATP [cytosol] + Cu2+ [extracellular] → ADP [cytosol] + Phosphate [cytosol] + Cu2+ [cytosol] + H+ [cytosol]. Copper transport via ABC system, encoded by 1421011_._3_._peg_._757.
- H2O [cytosol] + ATP [cytosol] + Cu2+ [cytosol] → ADP [cytosol] + Phosphate [cytosol] + Cu2+ [extracellular] + H+ [cytosol]. Copper-transporting ATPase (EC 3.6.3.-, 3.6.3.4, 3.A.3.-.-), encoded by 1421011_._3_._peg_._757.
- H2O [cytosol] + ATP [cytosol] + Mg [extracellular] → ADP [cytosol] + Phosphate [cytosol] + H+ [cytosol] + Mg [cytosol]. Mg2+-importing ATPase (EC 3.6.3.2, 7.2.2.m), no gene assigned.
- Mg [cytosol] ⇌ Mg [extracellular]. magnesium transport in/out via permease (no H+) (EC 1.A.35.-.-), encoded by 1421011_._3_._peg_._775.
- H2O [cytosol] + ATP [cytosol] + D-Ribose [extracellular] → ADP [cytosol] + Phosphate [cytosol] + H+ [cytosol] + D-Ribose [cytosol]. monosaccharide-transporting ATPase (EC 3.6.3.17), encoded by 1421011_._3_._peg_._580 and 1421011_._3_._peg_._581 and 1421011_._3_._peg_._583.
- H2O [cytosol] + ATP [cytosol] + D-Ribose [cytosol] → ADP [cytosol] + Phosphate [cytosol] + H+ [cytosol] + D-Ribose [extracellular]. D-ribose transport out via ABC system (EC 3.A.1.2.-), encoded by 1421011_._3_._peg_._580 and 1421011_._3_._peg_._581 and 1421011_._3_._peg_._583.

Genes: 1421011_._3_._peg_._727, 1421011_._3_._peg_._3, 1421011_._3_._peg_._757, 1421011_._3_._peg_._656, 1421011_._3_._peg_._418, 1421011_._3_._peg_._838, 1421011_._3_._peg_._420, 1421011_._3_._peg_._836, 1421011_._3_._peg_._417, 1421011_._3_._peg_._837, 1421011_._3_._peg_._111, 1421011_._3_._peg_._112, 1421011_._3_._peg_._421, 1421011_._3_._peg_._422, 1421011_._3_._peg_._599, 1421011_._3_._peg_._8, 1421011_._3_._peg_._820, 1421011_._3_._peg_._666, 1421011_._3_._peg_._715, 1421011_._3_._peg_._896, 1421011_._3_._peg_._887, 1421011_._3_._peg_._697, 1421011_._3_._peg_._796, 1421011_._3_._peg_._1089, 1421011_._3_._peg_._542, 1421011_._3_._peg_._543, 1421011_._3_._peg_._692, 1421011_._3_._peg_._545, 1421011_._3_._peg_._531, 1421011_._3_._peg_._206, 1421011_._3_._peg_._897, 1421011_._3_._peg_._802, 1421011_._3_._peg_._803, 1421011_._3_._peg_._804, 1421011_._3_._peg_._580, 1421011_._3_._peg_._581, 1421011_._3_._peg_._583, 1421011_._3_._peg_._974, 1421011_._3_._peg_._775, 1421011_._3_._peg_._842, 1421011_._3_._peg_._708, 1421011_._3_._peg_._626, 1421011_._3_._peg_._92, 1421011_._3_._peg_._93, 1421011_._3_._peg_._1087, 1421011_._3_._peg_._194, 1421011_._3_._peg_._434, 1421011_._3_._peg_._791